Biosynthesis of secondary metabolites - Pseudochrobactrum sp. XF203 (part 1 of 2)
KEGG pathway psxf01110
Organism: Pseudochrobactrum sp. XF203 (Prokaryotes > Bacteria > Alphaproteobacteria > Pseudochrobactrum)
The steps and any description are KEGG's general ones. This genome's genes are matched to them by orthology.
Class: Pathway map

Valine/isoleucine biosynthesis, pyruvate => valine / 2-oxobutanoate => isoleucine (module M00019, complete in this genome)
Step 1: Pyruvate <=> (S)-2-Acetolactate. (S)-2-Acetolactate + CO2 <=> 2 Pyruvate (R00226, EC 2.2.1.6). Catalysed by acetolactate synthase I/II/III large subunit: LDL70_09870, LDL70_16570, LDL70_16660, LDL70_17450; acetolactate synthase I/III small subunit: ilvN (LDL70_09865).
Step 2: (S)-2-Acetolactate <=> 3-Hydroxy-3-methyl-2-oxobutanoic acid (R05071, EC 1.1.1.86). Catalysed by ketol-acid reductoisomerase: ilvC (LDL70_09835).
Step 3: 3-Hydroxy-3-methyl-2-oxobutanoic acid <=> (R)-2,3-Dihydroxy-3-methylbutanoate. (R)-2,3-Dihydroxy-3-methylbutanoate + NADP+ <=> 3-Hydroxy-3-methyl-2-oxobutanoic acid + NADPH + H+ (R04440, EC 1.1.1.86). Catalysed by ketol-acid reductoisomerase: ilvC.
Alternative to steps 2-3: (S)-2-Acetolactate => (R)-2,3-Dihydroxy-3-methylbutanoate. (R)-2,3-Dihydroxy-3-methylbutanoate + NADP+ <=> (S)-2-Acetolactate + NADPH + H+ (R04439, EC 1.1.1.86). Catalysed by ketol-acid reductoisomerase: ilvC.
Step 4: (R)-2,3-Dihydroxy-3-methylbutanoate <=> 3-Methyl-2-oxobutanoic acid. (R)-2,3-Dihydroxy-3-methylbutanoate <=> 3-Methyl-2-oxobutanoic acid + H2O (R04441, EC 4.2.1.9). Catalysed by dihydroxy-acid dehydratase: ilvD (LDL70_00415).
Step 5: 3-Methyl-2-oxobutanoic acid <=> L-Valine. L-Valine + 2-Oxoglutarate <=> 3-Methyl-2-oxobutanoic acid + L-Glutamate (R01214, EC 2.6.1.42). Catalysed by branched-chain amino acid aminotransferase: LDL70_09605.
Step 6: New starting compound: 2-Oxobutanoate <=> (S)-2-Aceto-2-hydroxybutanoate. Pyruvate + 2-Oxobutanoate <=> (S)-2-Aceto-2-hydroxybutanoate + CO2 (R08648, EC 2.2.1.6). Catalysed by acetolactate synthase I/II/III large subunit: LDL70_09870, LDL70_16570, LDL70_16660, LDL70_17450; acetolactate synthase I/III small subunit: ilvN.
Step 7: (S)-2-Aceto-2-hydroxybutanoate <=> (R)-3-Hydroxy-3-methyl-2-oxopentanoate (R05069, EC 1.1.1.86). Catalysed by ketol-acid reductoisomerase: ilvC.
Step 8: (R)-3-Hydroxy-3-methyl-2-oxopentanoate <=> (R)-2,3-Dihydroxy-3-methylpentanoate. (R)-2,3-Dihydroxy-3-methylpentanoate + NADP+ <=> (R)-3-Hydroxy-3-methyl-2-oxopentanoate + NADPH + H+ (R05068, EC 1.1.1.86). Catalysed by ketol-acid reductoisomerase: ilvC.
Step 9: (R)-2,3-Dihydroxy-3-methylpentanoate <=> (S)-3-Methyl-2-oxopentanoic acid. (R)-2,3-Dihydroxy-3-methylpentanoate <=> (S)-3-Methyl-2-oxopentanoic acid + H2O (R05070, EC 4.2.1.9). Catalysed by dihydroxy-acid dehydratase: ilvD.
Step 10: (S)-3-Methyl-2-oxopentanoic acid <=> L-Isoleucine. L-Isoleucine + 2-Oxoglutarate <=> (S)-3-Methyl-2-oxopentanoic acid + L-Glutamate (R02199, EC 2.6.1.42). Catalysed by branched-chain amino acid aminotransferase: LDL70_09605.

Histidine biosynthesis, PRPP => histidine (module M00026, complete in this genome)
Step 1: 5-Phospho-alpha-D-ribose 1-diphosphate <=> 1-(5-Phospho-D-ribosyl)-ATP. 1-(5-Phospho-D-ribosyl)-ATP + Diphosphate <=> ATP + 5-Phospho-alpha-D-ribose 1-diphosphate (R01071, EC 2.4.2.17). Catalysed by ATP phosphoribosyltransferase: hisG (LDL70_03115).
Step 2: 1-(5-Phospho-D-ribosyl)-ATP <=> Phosphoribosyl-AMP. 1-(5-Phospho-D-ribosyl)-ATP + H2O <=> Phosphoribosyl-AMP + Diphosphate (R04035, EC 3.6.1.31). Catalysed by phosphoribosyl-ATP pyrophosphohydrolase: LDL70_15175.
Step 3: Phosphoribosyl-AMP <=> 5-(5-Phospho-D-ribosylaminoformimino)-1-(5-phosphoribosyl)-imidazole-4-carboxamide. Phosphoribosyl-AMP + H2O <=> 5-(5-Phospho-D-ribosylaminoformimino)-1-(5-phosphoribosyl)-imidazole-4-carboxamide (R04037, EC 3.5.4.19). Catalysed by phosphoribosyl-AMP cyclohydrolase: hisI (LDL70_06540).
Step 4: 5-(5-Phospho-D-ribosylaminoformimino)-1-(5-phosphoribosyl)-imidazole-4-carboxamide <=> N-(5'-Phospho-D-1'-ribulosylformimino)-5-amino-1-(5''-phospho-D-ribosyl)-4-imidazolecarboxamide (R04640, EC 5.3.1.16). Catalysed by phosphoribosylformimino-5-aminoimidazole carboxamide ribotide isomerase: hisA (LDL70_15165).
Step 5: N-(5'-Phospho-D-1'-ribulosylformimino)-5-amino-1-(5''-phospho-D-ribosyl)-4-imidazolecarboxamide <=> D-erythro-1-(Imidazol-4-yl)glycerol 3-phosphate. N-(5'-Phospho-D-1'-ribulosylformimino)-5-amino-1-(5''-phospho-D-ribosyl)-4-imidazolecarboxamide + L-Glutamine <=> D-erythro-1-(Imidazol-4-yl)glycerol 3-phosphate + 1-(5'-Phosphoribosyl)-5-amino-4-imidazolecarboxamide + L-Glutamate (R04558, EC 4.3.2.10). Catalysed by imidazole glycerol-phosphate synthase subunit HisF: hisF (LDL70_15170); imidazole glycerol-phosphate synthase subunit HisH: hisH (LDL70_15160).
Step 6: D-erythro-1-(Imidazol-4-yl)glycerol 3-phosphate <=> 3-(Imidazol-4-yl)-2-oxopropyl phosphate. D-erythro-1-(Imidazol-4-yl)glycerol 3-phosphate <=> 3-(Imidazol-4-yl)-2-oxopropyl phosphate + H2O (R03457, EC 4.2.1.19). Catalysed by imidazoleglycerol-phosphate dehydratase: hisB (LDL70_15150).
Step 7: 3-(Imidazol-4-yl)-2-oxopropyl phosphate <=> L-Histidinol phosphate. L-Histidinol phosphate + 2-Oxoglutarate <=> 3-(Imidazol-4-yl)-2-oxopropyl phosphate + L-Glutamate (R03243, EC 2.6.1.9). Catalysed by histidinol-phosphate aminotransferase: hisC (LDL70_14625).
Step 8: L-Histidinol phosphate <=> L-Histidinol. L-Histidinol phosphate + H2O <=> L-Histidinol + Orthophosphate (R03013, EC 3.1.3.15). Catalysed by histidinol-phosphatase: hisN (LDL70_11495).
Step 9: L-Histidinol <=> L-Histidinal. L-Histidinol + NAD+ <=> L-Histidinal + NADH + H+ (R03012, EC 1.1.1.23). Catalysed by histidinol dehydrogenase: hisD (LDL70_17045).
Step 10: L-Histidinal <=> L-Histidine. L-Histidinal + H2O + NAD+ <=> L-Histidine + NADH + H+ (R01163, EC 1.1.1.23). Catalysed by histidinol dehydrogenase: hisD.

Shikimate pathway, phosphoenolpyruvate + erythrose-4P => chorismate (module M00022, complete in this genome)
Step 1: Phosphoenolpyruvate + D-Erythrose 4-phosphate <=> 2-Dehydro-3-deoxy-D-arabino-heptonate 7-phosphate. Phosphoenolpyruvate + D-Erythrose 4-phosphate + H2O <=> 2-Dehydro-3-deoxy-D-arabino-heptonate 7-phosphate + Orthophosphate (R01826, EC 2.5.1.54). Catalysed by 3-deoxy-7-phosphoheptulonate synthase: LDL70_05630.
Step 2: 2-Dehydro-3-deoxy-D-arabino-heptonate 7-phosphate <=> 3-Dehydroquinate. 2-Dehydro-3-deoxy-D-arabino-heptonate 7-phosphate <=> 3-Dehydroquinate + Orthophosphate (R03083, EC 4.2.3.4). Catalysed by 3-dehydroquinate synthase: aroB (LDL70_14830).
Step 3: 3-Dehydroquinate <=> 3-Dehydroshikimate. 3-Dehydroquinate <=> 3-Dehydroshikimate + H2O (R03084, EC 4.2.1.10). Catalysed by 3-dehydroquinate dehydratase II: aroQ (LDL70_08635).
Step 4: 3-Dehydroshikimate <=> Shikimate. Shikimate + NADP+ <=> 3-Dehydroshikimate + NADPH + H+ (R02413, EC 1.1.1.25). Catalysed by shikimate dehydrogenase: LDL70_15085.
Step 5: Shikimate <=> Shikimate 3-phosphate. ATP + Shikimate <=> ADP + Shikimate 3-phosphate (R02412, EC 2.7.1.71). Catalysed by shikimate kinase: LDL70_14825.
Step 6: Shikimate 3-phosphate <=> 5-O-(1-Carboxyvinyl)-3-phosphoshikimate. Phosphoenolpyruvate + Shikimate 3-phosphate <=> Orthophosphate + 5-O-(1-Carboxyvinyl)-3-phosphoshikimate (R03460, EC 2.5.1.19). Catalysed by 3-phosphoshikimate 1-carboxyvinyltransferase: aroA (LDL70_00150).
Step 7: 5-O-(1-Carboxyvinyl)-3-phosphoshikimate <=> Chorismate. 5-O-(1-Carboxyvinyl)-3-phosphoshikimate <=> Chorismate + Orthophosphate (R01714, EC 4.2.3.5). Catalysed by chorismate synthase: aroC (LDL70_03560).

Tryptophan biosynthesis, chorismate => tryptophan (module M00023, complete in this genome)
Step 1: Chorismate <=> Anthranilate. Chorismate + Ammonia <=> Anthranilate + Pyruvate + H2O (R00985, EC 4.1.3.27). Catalysed by anthranilate synthase: LDL70_09335. Alternatively: Chorismate + L-Glutamine <=> Anthranilate + Pyruvate + L-Glutamate (R00986, EC 4.1.3.27). Catalysed by anthranilate synthase: LDL70_09335.
Step 2: Anthranilate <=> N-(5-Phospho-D-ribosyl)anthranilate. N-(5-Phospho-D-ribosyl)anthranilate + Diphosphate <=> Anthranilate + 5-Phospho-alpha-D-ribose 1-diphosphate (R01073, EC 2.4.2.18). Catalysed by anthranilate phosphoribosyltransferase: trpD (LDL70_05815).
Step 3: N-(5-Phospho-D-ribosyl)anthranilate <=> 1-(2-Carboxyphenylamino)-1-deoxy-D-ribulose 5-phosphate (R03509, EC 5.3.1.24). Catalysed by phosphoribosylanthranilate isomerase: LDL70_15280.
Step 4: 1-(2-Carboxyphenylamino)-1-deoxy-D-ribulose 5-phosphate <=> Indoleglycerol phosphate. 1-(2-Carboxyphenylamino)-1-deoxy-D-ribulose 5-phosphate <=> Indoleglycerol phosphate + CO2 + H2O (R03508, EC 4.1.1.48). Catalysed by indole-3-glycerol phosphate synthase: trpC (LDL70_05810).
Step 5: Indoleglycerol phosphate <=> L-Tryptophan. L-Serine + Indoleglycerol phosphate <=> L-Tryptophan + D-Glyceraldehyde 3-phosphate + H2O (R02722, EC 4.2.1.20). Catalysed by tryptophan synthase alpha chain: trpA (LDL70_15270); tryptophan synthase beta chain: trpB (LDL70_15275).

Glyoxylate cycle (module M00012, complete in this genome)
Step 1: Acetyl-CoA + Oxaloacetate <=> Citrate. Citrate + CoA <=> Acetyl-CoA + H2O + Oxaloacetate (R00351, EC 2.3.3.1, 2.3.3.5). Catalysed by citrate synthase: gltA (LDL70_05780); 2-methylcitrate synthase: prpC (LDL70_17400).
Step 2: Citrate <=> cis-Aconitate. Citrate <=> cis-Aconitate + H2O (R01325, EC 4.2.1.3). Catalysed by aconitate hydratase A / 2-methylisocitrate dehydratase: acnA (LDL70_00380).
Step 3: cis-Aconitate <=> Isocitrate. Isocitrate <=> cis-Aconitate + H2O (R01900, EC 4.2.1.3). Catalysed by aconitate hydratase A / 2-methylisocitrate dehydratase: acnA.
Step 4: Isocitrate <=> Glyoxylate. Isocitrate <=> Succinate + Glyoxylate (R00479, EC 4.1.3.1). Catalysed by isocitrate/methylisocitrate lyase: aceA (LDL70_02995).
Step 5: Acetyl-CoA + Glyoxylate <=> (S)-Malate. (S)-Malate + CoA <=> Acetyl-CoA + H2O + Glyoxylate (R00472, EC 2.3.3.9). Catalysed by malate synthase: LDL70_12960.
Step 6: (S)-Malate <=> Oxaloacetate. (S)-Malate + NAD+ <=> Oxaloacetate + NADH + H+ (R00342, EC 1.1.1.37). Catalysed by malate dehydrogenase: mdh (LDL70_14915).

Threonine biosynthesis, aspartate => homoserine => threonine (module M00018, complete in this genome)
Step 1: L-Aspartate <=> 4-Phospho-L-aspartate. ATP + L-Aspartate <=> ADP + 4-Phospho-L-aspartate (R00480, EC 2.7.2.4). Catalysed by aspartate kinase: LDL70_12850.
Step 2: 4-Phospho-L-aspartate <=> L-Aspartate 4-semialdehyde. L-Aspartate 4-semialdehyde + Orthophosphate + NADP+ <=> 4-Phospho-L-aspartate + NADPH + H+ (R02291, EC 1.2.1.11). Catalysed by aspartate-semialdehyde dehydrogenase: LDL70_14440.
Step 3: L-Aspartate 4-semialdehyde <=> L-Homoserine. L-Homoserine + NAD+ <=> L-Aspartate 4-semialdehyde + NADH + H+ (R01773, EC 1.1.1.3). Catalysed by homoserine dehydrogenase: LDL70_09405. Alternatively: L-Homoserine + NADP+ <=> L-Aspartate 4-semialdehyde + NADPH + H+ (R01775, EC 1.1.1.3). Catalysed by homoserine dehydrogenase: LDL70_09405.
Step 4: L-Homoserine <=> O-Phospho-L-homoserine. ATP + L-Homoserine <=> ADP + O-Phospho-L-homoserine (R01771, EC 2.7.1.39). Catalysed by homoserine kinase type II: LDL70_03675.
Step 5: O-Phospho-L-homoserine <=> L-Threonine. O-Phospho-L-homoserine + H2O <=> L-Threonine + Orthophosphate (R01466, EC 4.2.3.1). Catalysed by threonine synthase: thrC (LDL70_03710).

Leucine biosynthesis, 2-oxoisovalerate => 2-oxoisocaproate (module M00432, complete in this genome)
Step 1: 3-Methyl-2-oxobutanoic acid + Acetyl-CoA <=> alpha-Isopropylmalate. alpha-Isopropylmalate + CoA <=> Acetyl-CoA + 3-Methyl-2-oxobutanoic acid + H2O (R01213, EC 2.3.3.13). Catalysed by 2-isopropylmalate synthase: cimA (LDL70_04560), leuA (LDL70_09315).
Step 2: alpha-Isopropylmalate <=> (2R,3S)-3-Isopropylmalate. alpha-Isopropylmalate <=> 2-Isopropylmaleate + H2O (R03968, EC 4.2.1.33). Catalysed by 3-isopropylmalate/(R)-2-methylmalate dehydratase large subunit: leuC (LDL70_14795); 3-isopropylmalate/(R)-2-methylmalate dehydratase small subunit: leuD (LDL70_14350). Then: (2R,3S)-3-Isopropylmalate <=> 2-Isopropylmaleate + H2O (R04001, EC 4.2.1.33). Catalysed by 3-isopropylmalate/(R)-2-methylmalate dehydratase large subunit: leuC; 3-isopropylmalate/(R)-2-methylmalate dehydratase small subunit: leuD.
Step 3: (2R,3S)-3-Isopropylmalate => 4-Methyl-2-oxopentanoate. (2R,3S)-3-Isopropylmalate + NAD+ <=> (2S)-2-Isopropyl-3-oxosuccinate + NADH + H+ (R04426, EC 1.1.1.85). Catalysed by 3-isopropylmalate dehydrogenase: leuB (LDL70_14455). Then: 4-Methyl-2-oxopentanoate + CO2 <=> (2S)-2-Isopropyl-3-oxosuccinate (R01652). Non-enzymatic.

dTDP-L-Rha biosynthesis, Glc-1P => dTDP-L-Rha (module M00793, complete in this genome)
Step 1: D-Glucose 1-phosphate <=> dTDP-glucose. dTTP + D-Glucose 1-phosphate <=> Diphosphate + dTDP-glucose (R02328, EC 2.7.7.24). Catalysed by glucose-1-phosphate thymidylyltransferase: rfbA (LDL70_07620).
Step 2: dTDP-glucose <=> dTDP-4-oxo-6-deoxy-D-glucose. dTDP-glucose <=> dTDP-4-oxo-6-deoxy-D-glucose + H2O (R06513, EC 4.2.1.46). Catalysed by dTDP-glucose 4,6-dehydratase: rfbB (LDL70_07630).
Step 3: dTDP-4-oxo-6-deoxy-D-glucose <=> dTDP-4-dehydro-beta-L-rhamnose (R06514, EC 5.1.3.13). Catalysed by dTDP-4-dehydrorhamnose 3,5-epimerase: rfbC (LDL70_07625).
Step 4: dTDP-4-dehydro-beta-L-rhamnose <=> dTDP-L-rhamnose. dTDP-L-rhamnose + NADP+ <=> dTDP-4-dehydro-beta-L-rhamnose + NADPH + H+ (R02777, EC 1.1.1.133). Catalysed by dTDP-4-dehydrorhamnose reductase: rfbD (LDL70_07635).

Cysteine biosynthesis, serine => cysteine (module M00021, complete in this genome)
Step 1: L-Serine <=> O-Acetyl-L-serine. L-Serine + Acetyl-CoA <=> O-Acetyl-L-serine + CoA (R00586, EC 2.3.1.30). Catalysed by serine O-acetyltransferase: cysE (LDL70_09360).
Step 2: O-Acetyl-L-serine + Hydrogen sulfide <=> L-Cysteine. O-Acetyl-L-serine + Hydrogen sulfide <=> L-Cysteine + Acetate (R00897, EC 2.5.1.47). Catalysed by cysteine synthase: LDL70_06800, cysK (LDL70_14395).

Riboflavin biosynthesis, plants and bacteria, GTP => riboflavin/FMN/FAD (module M00125, partly present)
Step 1: GTP <=> 2,5-Diamino-6-(5-phospho-D-ribosylamino)pyrimidin-4(3H)-one. GTP + 4 H2O <=> Formate + 2,5-Diamino-6-(5-phospho-D-ribosylamino)pyrimidin-4(3H)-one + 2 Orthophosphate (R00425, EC 3.5.4.25). Catalysed by 3,4-dihydroxy 2-butanone 4-phosphate synthase / GTP cyclohydrolase II: ribB (LDL70_03565).
Step 2: 2,5-Diamino-6-(5-phospho-D-ribosylamino)pyrimidin-4(3H)-one <=> 5-Amino-6-(5'-phosphoribosylamino)uracil. 2,5-Diamino-6-(5-phospho-D-ribosylamino)pyrimidin-4(3H)-one + H2O <=> 5-Amino-6-(5'-phosphoribosylamino)uracil + Ammonia (R03459, EC 3.5.4.26). Catalysed by diaminohydroxyphosphoribosylaminopyrimidine deaminase / 5-amino-6-(5-phosphoribosylamino)uracil reductase: ribD (LDL70_05090).
Step 3: 5-Amino-6-(5'-phosphoribosylamino)uracil <=> 5-Amino-6-(5'-phospho-D-ribitylamino)uracil. 5-Amino-6-(5'-phospho-D-ribitylamino)uracil + NADP+ <=> 5-Amino-6-(5'-phosphoribosylamino)uracil + NADPH + H+ (R03458, EC 1.1.1.193). Catalysed by diaminohydroxyphosphoribosylaminopyrimidine deaminase / 5-amino-6-(5-phosphoribosylamino)uracil reductase: ribD.
Step 4: 5-Amino-6-(5'-phospho-D-ribitylamino)uracil <=> 5-Amino-6-(1-D-ribitylamino)uracil. Reaction R07280. No gene is listed for this step.
Step 5: New starting compound: D-Ribulose 5-phosphate <=> L-3,4-Dihydroxybutan-2-one 4-phosphate. D-Ribulose 5-phosphate <=> L-3,4-Dihydroxybutan-2-one 4-phosphate + Formate (R07281, EC 4.1.99.12). Catalysed by 3,4-dihydroxy 2-butanone 4-phosphate synthase / GTP cyclohydrolase II: ribB.
Step 6: 5-Amino-6-(1-D-ribitylamino)uracil + L-3,4-Dihydroxybutan-2-one 4-phosphate <=> 6,7-Dimethyl-8-(D-ribityl)lumazine. 5-Amino-6-(1-D-ribitylamino)uracil + L-3,4-Dihydroxybutan-2-one 4-phosphate <=> 6,7-Dimethyl-8-(D-ribityl)lumazine + 2 H2O + Orthophosphate (R04457, EC 2.5.1.78). Catalysed by 6,7-dimethyl-8-ribityllumazine synthase: LDL70_03260, LDL70_05100.
Step 7: 6,7-Dimethyl-8-(D-ribityl)lumazine <=> Riboflavin. 2 6,7-Dimethyl-8-(D-ribityl)lumazine <=> Riboflavin + 5-Amino-6-(1-D-ribitylamino)uracil (R00066, EC 2.5.1.9). Catalysed by riboflavin synthase: LDL70_05095.
Step 8: Riboflavin <=> FMN. ATP + Riboflavin <=> ADP + FMN (R00549, EC 2.7.1.26). Catalysed by riboflavin kinase / FMN adenylyltransferase: LDL70_03155.
Step 9: FMN <=> FAD. ATP + FMN <=> Diphosphate + FAD (R00161, EC 2.7.7.2). Catalysed by riboflavin kinase / FMN adenylyltransferase: LDL70_03155.

Heme biosynthesis, plants and bacteria, glutamate => heme (module M00121, partly present)
Step 1: L-Glutamate <=> L-Glutamyl-tRNA(Glu). tRNA(Glu) + L-Glutamate + ATP <=> L-Glutamyl-tRNA(Glu) + Diphosphate + AMP (R05578, EC 6.1.1.17). Catalysed by glutamyl-tRNA synthetase: gltX (LDL70_05645), gltX (LDL70_05785).
Step 2: L-Glutamyl-tRNA(Glu) <=> (S)-4-Amino-5-oxopentanoate. Reaction R04109. No gene is listed for this step.
Step 3: (S)-4-Amino-5-oxopentanoate <=> 5-Aminolevulinate. Reaction R02272. No gene is listed for this step.
Step 4: 5-Aminolevulinate <=> Porphobilinogen. 2 5-Aminolevulinate <=> Porphobilinogen + 2 H2O (R00036, EC 4.2.1.24). Catalysed by porphobilinogen synthase: hemB (LDL70_05055).
Step 5: Porphobilinogen <=> Hydroxymethylbilane. 4 Porphobilinogen + H2O <=> Hydroxymethylbilane + 4 Ammonia (R00084, EC 2.5.1.61). Catalysed by hydroxymethylbilane synthase: hemC (LDL70_14675).
Step 6: Hydroxymethylbilane <=> Uroporphyrinogen III. Hydroxymethylbilane <=> Uroporphyrinogen III + H2O (R03165, EC 4.2.1.75). Catalysed by uroporphyrinogen-III synthase: LDL70_14670.
Step 7: Uroporphyrinogen III <=> Coproporphyrinogen III. Uroporphyrinogen III <=> Coproporphyrinogen III + 4 CO2 (R03197, EC 4.1.1.37). Catalysed by uroporphyrinogen decarboxylase: hemE (LDL70_15070).
Step 8: Coproporphyrinogen III <=> Protoporphyrinogen IX. Coproporphyrinogen III + Oxygen <=> Protoporphyrinogen IX + 2 CO2 + 2 H2O (R03220, EC 1.3.3.3). Catalysed by coproporphyrinogen III oxidase: hemF (LDL70_10625). Alternatively: Coproporphyrinogen III + 2 S-Adenosyl-L-methionine <=> Protoporphyrinogen IX + 2 CO2 + 2 L-Methionine + 2 5'-Deoxyadenosine (R06895, EC 1.3.98.3). Catalysed by oxygen-independent coproporphyrinogen III oxidase: hemN (LDL70_04415).
Step 9: Protoporphyrinogen IX => Protoporphyrin. Protoporphyrinogen IX + 3 Acceptor <=> Protoporphyrin + 3 Reduced acceptor (R12605, EC 1.3.99.-). Catalysed by protoporphyrinogen IX oxidase: hemJ (LDL70_15065).
Step 10: Protoporphyrin <=> Heme. Protoporphyrin + Fe2+ <=> Heme + 2 H+ (R00310, EC 4.98.1.1). Catalysed by protoporphyrin/coproporphyrin ferrochelatase: hemH (LDL70_10855), hemH (LDL70_11430).

Lysine biosynthesis, DAP aminotransferase pathway, aspartate => lysine (module M00527, partly present)
Step 1: L-Aspartate <=> 4-Phospho-L-aspartate. Reaction R00480 (LDL70_12850), as in step 1 of module M00018.
Step 2: 4-Phospho-L-aspartate <=> L-Aspartate 4-semialdehyde. Reaction R02291 (LDL70_14440), as in step 2 of module M00018.
Step 3: L-Aspartate 4-semialdehyde <=> (2S,4S)-4-Hydroxy-2,3,4,5-tetrahydrodipicolinate. L-Aspartate 4-semialdehyde + Pyruvate <=> (2S,4S)-4-Hydroxy-2,3,4,5-tetrahydrodipicolinate + H2O (R10147, EC 4.3.3.7). Catalysed by 4-hydroxy-tetrahydrodipicolinate synthase: dapA (LDL70_04355), LDL70_09690.
Step 4: (2S,4S)-4-Hydroxy-2,3,4,5-tetrahydrodipicolinate <=> 2,3,4,5-Tetrahydrodipicolinate. 2,3,4,5-Tetrahydrodipicolinate + NAD+ + H2O <=> (2S,4S)-4-Hydroxy-2,3,4,5-tetrahydrodipicolinate + NADH + H+ (R04198, EC 1.17.1.8). Catalysed by 4-hydroxy-tetrahydrodipicolinate reductase: dapB (LDL70_12080). Alternatively: 2,3,4,5-Tetrahydrodipicolinate + NADP+ + H2O <=> (2S,4S)-4-Hydroxy-2,3,4,5-tetrahydrodipicolinate + NADPH + H+ (R04199, EC 1.17.1.8). Catalysed by 4-hydroxy-tetrahydrodipicolinate reductase: dapB.
Step 5: 2,3,4,5-Tetrahydrodipicolinate <=> LL-2,6-Diaminoheptanedioate. Reaction R07613. No gene is listed for this step.
Step 6: LL-2,6-Diaminoheptanedioate <=> meso-2,6-Diaminoheptanedioate (R02735, EC 5.1.1.7). Catalysed by diaminopimelate epimerase: dapF (LDL70_12485), dapF (LDL70_14900).
Step 7: meso-2,6-Diaminoheptanedioate <=> L-Lysine. meso-2,6-Diaminoheptanedioate <=> L-Lysine + CO2 (R00451, EC 4.1.1.20). Catalysed by diaminopimelate decarboxylase: lysA (LDL70_12490).

C5 isoprenoid biosynthesis, non-mevalonate pathway (module M00096, partly present)
Step 1: D-Glyceraldehyde 3-phosphate + Pyruvate <=> 1-Deoxy-D-xylulose 5-phosphate. Pyruvate + D-Glyceraldehyde 3-phosphate <=> 1-Deoxy-D-xylulose 5-phosphate + CO2 (R05636, EC 2.2.1.7). Catalysed by 1-deoxy-D-xylulose-5-phosphate synthase: dxs (LDL70_03600).
Step 2: 1-Deoxy-D-xylulose 5-phosphate <=> 2-C-Methyl-D-erythritol 4-phosphate. Reaction R05688. No gene is listed for this step.
Step 3: 2-C-Methyl-D-erythritol 4-phosphate <=> 4-(Cytidine 5'-diphospho)-2-C-methyl-D-erythritol. 2-C-Methyl-D-erythritol 4-phosphate + CTP <=> 4-(Cytidine 5'-diphospho)-2-C-methyl-D-erythritol + Diphosphate (R05633, EC 2.7.7.60). Catalysed by 2-C-methyl-D-erythritol 4-phosphate cytidylyltransferase / 2-C-methyl-D-erythritol 2,4-cyclodiphosphate synthase: LDL70_06115.
Step 4: 4-(Cytidine 5'-diphospho)-2-C-methyl-D-erythritol <=> 2-Phospho-4-(cytidine 5'-diphospho)-2-C-methyl-D-erythritol. 4-(Cytidine 5'-diphospho)-2-C-methyl-D-erythritol + ATP <=> 2-Phospho-4-(cytidine 5'-diphospho)-2-C-methyl-D-erythritol + ADP (R05634, EC 2.7.1.148). Catalysed by 4-diphosphocytidyl-2-C-methyl-D-erythritol kinase: LDL70_02830.
Step 5: 2-Phospho-4-(cytidine 5'-diphospho)-2-C-methyl-D-erythritol <=> 2-C-Methyl-D-erythritol 2,4-cyclodiphosphate. 2-Phospho-4-(cytidine 5'-diphospho)-2-C-methyl-D-erythritol <=> 2-C-Methyl-D-erythritol 2,4-cyclodiphosphate + CMP (R05637, EC 4.6.1.12). Catalysed by 2-C-methyl-D-erythritol 4-phosphate cytidylyltransferase / 2-C-methyl-D-erythritol 2,4-cyclodiphosphate synthase: LDL70_06115.
Step 6: 2-C-Methyl-D-erythritol 2,4-cyclodiphosphate <=> 1-Hydroxy-2-methyl-2-butenyl 4-diphosphate. 2-C-Methyl-D-erythritol 2,4-cyclodiphosphate + 2 Reduced ferredoxin <=> 1-Hydroxy-2-methyl-2-butenyl 4-diphosphate + H2O + 2 Oxidized ferredoxin (R08689, EC 1.17.7.1). Catalysed by (E)-4-hydroxy-3-methylbut-2-enyl-diphosphate synthase: ispG (LDL70_13520). Alternatively: 1-Hydroxy-2-methyl-2-butenyl 4-diphosphate + H2O + Oxidized flavodoxin <=> 2-C-Methyl-D-erythritol 2,4-cyclodiphosphate + Reduced flavodoxin (R10859, EC 1.17.7.3). Catalysed by (E)-4-hydroxy-3-methylbut-2-enyl-diphosphate synthase: ispG.
Step 7: 1-Hydroxy-2-methyl-2-butenyl 4-diphosphate <=> Isopentenyl diphosphate. 1-Hydroxy-2-methyl-2-butenyl 4-diphosphate + 2 Reduced ferredoxin + 2 H+ <=> Isopentenyl diphosphate + 2 Oxidized ferredoxin + H2O (R05884, EC 1.17.7.4). Catalysed by 4-hydroxy-3-methylbut-2-en-1-yl diphosphate reductase: ispH (LDL70_03670).
Step 8: Isopentenyl diphosphate <=> Dimethylallyl diphosphate. Reaction R01123. No gene is listed for this step.

Siroheme biosynthesis, glutamyl-tRNA => siroheme (module M00846, partly present)
Step 1: L-Glutamyl-tRNA(Glu) <=> (S)-4-Amino-5-oxopentanoate. Reaction R04109. No gene is listed for this step.
Step 2: (S)-4-Amino-5-oxopentanoate <=> 5-Aminolevulinate. Reaction R02272. No gene is listed for this step.
Step 3: 5-Aminolevulinate <=> Porphobilinogen. Reaction R00036 (hemB), as in step 4 of module M00121.
Step 4: Porphobilinogen <=> Hydroxymethylbilane. Reaction R00084 (hemC), as in step 5 of module M00121.
Step 5: Hydroxymethylbilane <=> Uroporphyrinogen III. Reaction R03165 (LDL70_14670), as in step 6 of module M00121.
Step 6: Uroporphyrinogen III <=> Precorrin 2. 2 S-Adenosyl-L-methionine + Uroporphyrinogen III <=> 2 S-Adenosyl-L-homocysteine + Precorrin 2 (R03194, EC 2.1.1.107). Catalysed by uroporphyrin-III C-methyltransferase / precorrin-2 dehydrogenase / sirohydrochlorin ferrochelatase: cysG (LDL70_00810).
Step 7: Precorrin 2 <=> Sirohydrochlorin. Precorrin 2 + NAD+ <=> Sirohydrochlorin + NADH + H+ (R03947, EC 1.3.1.76). Catalysed by uroporphyrin-III C-methyltransferase / precorrin-2 dehydrogenase / sirohydrochlorin ferrochelatase: cysG.
Step 8: Sirohydrochlorin <=> Siroheme. Siroheme + 2 H+ <=> Fe2+ + Sirohydrochlorin (R02864, EC 4.99.1.4). Catalysed by uroporphyrin-III C-methyltransferase / precorrin-2 dehydrogenase / sirohydrochlorin ferrochelatase: cysG.

Ubiquinone biosynthesis, prokaryotes, chorismate (+ polyprenyl-PP) => ubiquinol (module M00117, partly present)
Step 1: Chorismate <=> 4-Hydroxybenzoate. Reaction R01302. No gene is listed for this step.
Step 2: 4-Hydroxybenzoate + all-trans-Polyprenyl diphosphate <=> 4-Hydroxy-3-polyprenylbenzoate. all-trans-Polyprenyl diphosphate + 4-Hydroxybenzoate <=> 4-Hydroxy-3-polyprenylbenzoate + Diphosphate (R05000, EC 2.5.1.39). Catalysed by 4-hydroxybenzoate polyprenyltransferase: ubiA (LDL70_03525).
Step 3: 4-Hydroxy-3-polyprenylbenzoate <=> 2-Polyprenylphenol. Reaction R04985. No gene is listed for this step.
Step 4: 2-Polyprenylphenol <=> 2-Polyprenyl-6-hydroxyphenol. Reaction R08768. No gene is listed for this step.
Step 5: 2-Polyprenyl-6-hydroxyphenol <=> 2-Polyprenyl-6-methoxyphenol. 2-Polyprenyl-6-hydroxyphenol + S-Adenosyl-L-methionine <=> 2-Polyprenyl-6-methoxyphenol + S-Adenosyl-L-homocysteine (R08769, EC 2.1.1.222). Catalysed by 2-polyprenyl-6-hydroxyphenyl methylase / 3-demethylubiquinone-9 3-methyltransferase: ubiG (LDL70_12855).
Step 6: 2-Polyprenyl-6-methoxyphenol <=> 2-Methoxy-6-all-trans-polyprenyl-1,4-benzoquinol. 2-Polyprenyl-6-methoxyphenol + Oxygen <=> 2-Methoxy-6-all-trans-polyprenyl-1,4-benzoquinol + H2O (R12658, EC 1.14.13.-). Catalysed by 2-octaprenyl-6-methoxyphenol hydroxylase: LDL70_06575, LDL70_14755.
Step 7: 2-Methoxy-6-all-trans-polyprenyl-1,4-benzoquinol <=> 5-Methoxy-2-methyl-3-(all-trans-polyprenyl)benzene-1,4-diol. S-Adenosyl-L-methionine + 2-Methoxy-6-all-trans-polyprenyl-1,4-benzoquinol <=> S-Adenosyl-L-homocysteine + 5-Methoxy-2-methyl-3-(all-trans-polyprenyl)benzene-1,4-diol (R09737, EC 2.1.1.201). Catalysed by demethylmenaquinone methyltransferase / 2-methoxy-6-polyprenyl-1,4-benzoquinol methylase: ubiE (LDL70_12140).
Step 8: 5-Methoxy-2-methyl-3-(all-trans-polyprenyl)benzene-1,4-diol <=> 3-Demethylubiquinol. Reaction R12067. No gene is listed for this step.
Step 9: 3-Demethylubiquinol <=> Ubiquinol. S-Adenosyl-L-methionine + 3-Demethylubiquinol <=> S-Adenosyl-L-homocysteine + Ubiquinol (R12657, EC 2.1.1.64). Catalysed by 2-polyprenyl-6-hydroxyphenyl methylase / 3-demethylubiquinone-9 3-methyltransferase: ubiG.

Ornithine-ammonia cycle (module M00978, partly present)
Step 1: Ammonia <=> L-Glutamine. ATP + L-Glutamate + Ammonia <=> ADP + Orthophosphate + L-Glutamine (R00253, EC 6.3.1.2). Catalysed by glutamine synthetase: LDL70_02985, LDL70_08155, glnA (LDL70_09005).
Step 2: L-Glutamine <=> Carbamoyl phosphate. 2 ATP + L-Glutamine + HCO3- + H2O <=> 2 ADP + Orthophosphate + L-Glutamate + Carbamoyl phosphate (R00575, EC 6.3.5.5). Catalysed by carbamoyl-phosphate synthase large subunit: carB (LDL70_10385); carbamoyl-phosphate synthase small subunit: carA (LDL70_10375).
Step 3: Carbamoyl phosphate <=> L-Citrulline. Carbamoyl phosphate + L-Ornithine <=> Orthophosphate + L-Citrulline (R01398, EC 2.1.3.3). Catalysed by ornithine carbamoyltransferase: argF (LDL70_02730).
Step 4: L-Citrulline <=> N-(L-Arginino)succinate. ATP + L-Citrulline + L-Aspartate <=> AMP + Diphosphate + N-(L-Arginino)succinate (R01954, EC 6.3.4.5). Catalysed by argininosuccinate synthase: LDL70_00305.
Step 5: N-(L-Arginino)succinate <=> L-Arginine. N-(L-Arginino)succinate <=> Fumarate + L-Arginine (R01086, EC 4.3.2.1). Catalysed by argininosuccinate lyase: argH (LDL70_12390), argH (LDL70_14560).
Step 6: L-Arginine <=> CO2 + Ammonia. Reaction R13308. No gene is listed for this step.

Phenylalanine biosynthesis, chorismate => phenylpyruvate => phenylalanine (module M00024, partly present)
Step 1: Chorismate <=> Prephenate (R01715, EC 5.4.99.5). Catalysed by chorismate mutase: LDL70_13755.
Step 2: Prephenate <=> Phenylpyruvate. Prephenate <=> Phenylpyruvate + H2O + CO2 (R01373, EC 4.2.1.51). Catalysed by prephenate dehydratase: LDL70_00085.
Step 3: Phenylpyruvate <=> L-Phenylalanine. L-Phenylalanine + 2-Oxoglutarate <=> Phenylpyruvate + L-Glutamate (R00694, EC 2.6.1.1, 2.6.1.9). Catalysed by aspartate aminotransferase: LDL70_10400, LDL70_16645; histidinol-phosphate aminotransferase: hisC.

Pantothenate biosynthesis, valine/L-aspartate => pantothenate (module M00119, partly present)
Step 1: L-Valine <=> 3-Methyl-2-oxobutanoic acid. Reaction R01214 (LDL70_09605), as in step 5 of module M00019.
Step 2: 3-Methyl-2-oxobutanoic acid <=> 2-Dehydropantoate. 5,10-Methylenetetrahydrofolate + 3-Methyl-2-oxobutanoic acid + H2O <=> Tetrahydrofolate + 2-Dehydropantoate (R01226, EC 2.1.2.11). Catalysed by 3-methyl-2-oxobutanoate hydroxymethyltransferase: panB (LDL70_04485).
Step 3: 2-Dehydropantoate <=> (R)-Pantoate. Reaction R02472. No gene is listed for this step.
Step 4: New starting compound: L-Aspartate <=> beta-Alanine. Reaction R00489. No gene is listed for this step.
Step 5: (R)-Pantoate + beta-Alanine <=> Pantothenate. ATP + (R)-Pantoate + beta-Alanine <=> AMP + Diphosphate + Pantothenate (R02473, EC 6.3.2.1). Catalysed by pantoate--beta-alanine ligase: panC (LDL70_04475).

C10-C20 isoprenoid biosynthesis, bacteria (module M00364, partly present)
Step 1: Dimethylallyl diphosphate + Isopentenyl diphosphate <=> Geranyl diphosphate. Dimethylallyl diphosphate + Isopentenyl diphosphate <=> Diphosphate + Geranyl diphosphate (R01658, EC 2.5.1.1). Catalysed by farnesyl diphosphate synthase: LDL70_13515.
Step 2: Geranyl diphosphate + Isopentenyl diphosphate <=> trans,trans-Farnesyl diphosphate. Geranyl diphosphate + Isopentenyl diphosphate <=> Diphosphate + trans,trans-Farnesyl diphosphate (R02003, EC 2.5.1.10). Catalysed by farnesyl diphosphate synthase: LDL70_13515.
Step 3: trans,trans-Farnesyl diphosphate + Isopentenyl diphosphate <=> Geranylgeranyl diphosphate. Reaction R02061. No gene is listed for this step.

Further reactions
Geranylgeranyl diphosphate <=> Prephytoene diphosphate. 2 Geranylgeranyl diphosphate <=> Diphosphate + Prephytoene diphosphate (R02065, EC 2.5.1.32). Catalysed by 15-cis-phytoene synthase: LDL70_08725.
Prephytoene diphosphate <=> 15-cis-Phytoene. Prephytoene diphosphate <=> Diphosphate + 15-cis-Phytoene (R04218, EC 2.5.1.32). Catalysed by 15-cis-phytoene synthase: LDL70_08725.
Acetyl-CoA <=> Acetoacetyl-CoA. 2 Acetyl-CoA <=> CoA + Acetoacetyl-CoA (R00238, EC 2.3.1.9). Catalysed by acetyl-CoA C-acetyltransferase: LDL70_01465, LDL70_02635, LDL70_13500.
(5S,6S)-6-Amino-5-hydroxycyclohexa-1,3-diene-1-carboxylate <=> (1R,6S)-6-Amino-5-oxocyclohex-2-ene-1-carboxylate (R09707, EC 5.3.3.17). Catalysed by trans-2,3-dihydro-3-hydroxyanthranilate isomerase: LDL70_09800.
(1R,6R)-6-Hydroxy-2-succinylcyclohexa-2,4-diene-1-carboxylate <=> 2-Succinylbenzoate. 2-Succinylbenzoate + H2O <=> (1R,6R)-6-Hydroxy-2-succinylcyclohexa-2,4-diene-1-carboxylate (R04031, EC 4.2.1.113). Catalysed by o-succinylbenzoate synthase: menC (LDL70_15830).
2-Phosphoglycolate <=> Glycolate. 2-Phosphoglycolate + H2O <=> Glycolate + Orthophosphate (R01334, EC 3.1.3.18). Catalysed by phosphoglycolate phosphatase: LDL70_01055, LDL70_05610, LDL70_09015.
Hydrogen peroxide <=> Oxygen. 2 Hydrogen peroxide <=> Oxygen + 2 H2O (R00009, EC 1.11.1.6). Catalysed by catalase: katA (LDL70_03380).
Glycine <=> L-Serine. 5,10-Methylenetetrahydrofolate + Glycine + H2O <=> Tetrahydrofolate + L-Serine (R00945, EC 2.1.2.1). Catalysed by glycine hydroxymethyltransferase: LDL70_05080.
Hydroxypyruvate <=> D-Glycerate. D-Glycerate + NAD+ <=> Hydroxypyruvate + NADH + H+ (R01388, EC 1.1.1.26, 1.1.1.81). Catalysed by glyoxylate reductase: LDL70_15640; glyoxylate/hydroxypyruvate reductase: LDL70_00040.
Hydroxypyruvate <=> D-Glycerate. D-Glycerate + NADP+ <=> Hydroxypyruvate + NADPH + H+ (R01392, EC 1.1.1.79, 1.1.1.81). Catalysed by glyoxylate/hydroxypyruvate reductase: LDL70_00040.
Glycine <=> Ammonia. Glycine + Tetrahydrofolate + NAD+ <=> 5,10-Methylenetetrahydrofolate + Ammonia + CO2 + NADH + H+ (R01221, EC 1.4.1.27). Catalysed by glycine cleavage system P protein (glycine dehydrogenase): gcvP (LDL70_16375); dihydrolipoyl dehydrogenase: lpdA (LDL70_01550), lpdA (LDL70_06090), lpdA (LDL70_14950); glycine cleavage system T protein (aminomethyltransferase): gcvT (LDL70_16365); glycine cleavage system H protein: gcvH (LDL70_16370).
Demethylmenaquinol <=> Menaquinol. Demethylmenaquinol + S-Adenosyl-L-methionine <=> Menaquinol + S-Adenosyl-L-homocysteine (R09736, EC 2.1.1.163). Catalysed by demethylmenaquinone methyltransferase / 2-methoxy-6-polyprenyl-1,4-benzoquinol methylase: ubiE.
D-Mannose 6-phosphate <=> D-Mannose 1-phosphate (R01818, EC 5.4.2.8). Catalysed by phosphomannomutase / phosphoglucomutase: LDL70_00890.
Glycine <=> 5-Aminolevulinate. Succinyl-CoA + Glycine <=> 5-Aminolevulinate + CoA + CO2 (R00830, EC 2.3.1.37). Catalysed by 5-aminolevulinate synthase: hemA (LDL70_02915).
Anthranilate <=> Anthraniloyl-CoA. ATP + Anthranilate + CoA <=> AMP + Diphosphate + Anthraniloyl-CoA (R00982, EC 6.2.1.32). Catalysed by 2-aminobenzoate-CoA ligase: LDL70_15740.
Anthraniloyl-CoA <=> 2-Methylquinolin-4-ol. Anthraniloyl-CoA + 2 Malonyl-CoA <=> 2-Methylquinolin-4-ol + 3 CO2 + 3 CoA (R12049, EC 2.3.1.-). Catalysed by acyl carrier protein: LDL70_04675.
Indoleglycerol phosphate <=> Indole. Indoleglycerol phosphate <=> Indole + D-Glyceraldehyde 3-phosphate (R02340, EC 4.2.1.20). Catalysed by tryptophan synthase alpha chain: trpA; tryptophan synthase beta chain: trpB.
L-Methionine <=> S-Adenosyl-L-methionine. Orthophosphate + Diphosphate + S-Adenosyl-L-methionine <=> ATP + L-Methionine + H2O (R00177, EC 2.5.1.6). Catalysed by S-adenosylmethionine synthetase: metK (LDL70_15600).
L-Arogenate <=> L-Tyrosine. L-Arogenate + NAD+ <=> L-Tyrosine + CO2 + NADH + H+ (R00732, EC 1.3.1.43). Catalysed by cyclohexadieny/prephenate dehydrogenase: LDL70_14620.
L-Arogenate <=> L-Phenylalanine. L-Arogenate <=> L-Phenylalanine + H2O + CO2 (R00691, EC 4.2.1.51). Catalysed by prephenate dehydratase: LDL70_00085.
L-Glutamate + L-Cysteine => gamma-L-Glutamyl-L-cysteine. ATP + L-Glutamate + L-Cysteine <=> ADP + Orthophosphate + gamma-L-Glutamyl-L-cysteine (R00894, EC 6.3.2.2). Catalysed by glutamate---cysteine ligase: LDL70_03070.
trans,trans-Farnesyl diphosphate <=> di-trans,poly-cis-Undecaprenyl diphosphate. trans,trans-Farnesyl diphosphate + 8 Isopentenyl diphosphate <=> di-trans,poly-cis-Undecaprenyl diphosphate + 8 Diphosphate (R06447, EC 2.5.1.31). Catalysed by undecaprenyl diphosphate synthase: LDL70_05960.
trans,trans-Farnesyl diphosphate <=> all-trans-Octaprenyl diphosphate. trans,trans-Farnesyl diphosphate + 5 Isopentenyl diphosphate <=> all-trans-Octaprenyl diphosphate + 5 Diphosphate (R09248, EC 2.5.1.90). Catalysed by octaprenyl-diphosphate synthase: LDL70_02855.
Acyl-carrier protein + Malonyl-CoA <=> Malonyl-[acyl-carrier protein]. Malonyl-CoA + Acyl-carrier protein <=> CoA + Malonyl-[acyl-carrier protein] (R01626, EC 2.3.1.39). Catalysed by [acyl-carrier-protein] S-malonyltransferase: fabD (LDL70_04665).
Acetyl-CoA <=> Malonyl-CoA. ATP + Acetyl-CoA + HCO3- <=> ADP + Orthophosphate + Malonyl-CoA (R00742, EC 6.4.1.2). Catalysed by acetyl-CoA carboxylase, biotin carboxylase subunit: accC (LDL70_08645); acetyl-CoA carboxylase carboxyl transferase subunit alpha: LDL70_14965; acetyl-CoA carboxylase carboxyl transferase subunit beta: accD (LDL70_15265); acetyl-CoA carboxylase biotin carboxyl carrier protein: accB (LDL70_08640).
Acetaldehyde <=> Acetate. Acetaldehyde + NAD+ + H2O <=> Acetate + NADH + H+ (R00710, EC 1.2.1.3). Catalysed by aldehyde dehydrogenase (NAD+): LDL70_01495, LDL70_17205, LDL70_17330.
Acetate <=> Acetyl-CoA. ATP + Acetate + CoA <=> AMP + Diphosphate + Acetyl-CoA (R00235, EC 6.2.1.1). Catalysed by acetyl-CoA synthetase: LDL70_01470, acs (LDL70_13685).
Acetaldehyde <=> Acetate. Acetaldehyde + NADP+ + H2O <=> Acetate + NADPH + H+ (R00711, EC 1.2.1.-). Catalysed by aldehyde dehydrogenase: LDL70_00915.
